Biotin metabolism in Campylobacter upsaliensis JV21
Subsystem of AGORA2 Campylobacter upsaliensis JV21, a genome-scale metabolic model of Campylobacter upsaliensis JV21, version 2.01. It holds 17 reactions and 8 genes.

reaction | equation | compartment | EC | gene rule | PMID
8-amino-7-oxononanoate synthase | L-alanine + H+ + Pimeloyl-CoA ⇌ 8-Amino-7-oxononanoate + CO2 + CoA | cytosol | 2.3.1.47 | - | -
adenosylmethionine-8-amino-7-oxononanoate transaminase | 8-Amino-7-oxononanoate + S-Adenosyl-L-methionine ⇌ S-Adenosyl-4-methylthio-2-oxobutanoate + 7,8-Diaminononanoate | cytosol | 2.6.1.62 | 888826.3.506.peg | -
dethiobiotin synthase | ATP + CO2 + 7,8-Diaminononanoate → ADP + Dethiobiotin + 3 H+ + phosphate | cytosol | 6.3.3.3 | 888826.3.507.peg | -
Biotin synthase | S-Adenosyl-L-methionine + Dethiobiotin + Sulfur → Biotin + 5-Deoxyadenosine + H+ + L-methionine | cytosol | 2.8.1.6 | 888826.3.1229.peg | -
8-amino-7-oxononanoate synthase (pimeloyl-ACP) | L-alanine + H+ + Pimeloyl-ACP ⇌ 8-Amino-7-oxononanoate + acyl carrier protein + CO2 | cytosol | 2.3.1.47 | 888826.3.peg.294 | -
biotin-[acetyl-CoA-carboxylase] ligase, irreversible | Biotinyl-5-AMP + Diphosphate → ATP + Biotin + H+ | cytosol | 6.2.1.11, 6.3.4.9, 6.3.4.10, 6.3.4.11, 6.3.4.15 | 888826.3.peg.1258 | -
biotin-carboxyl-carrier-protein:carbon-dioxide ligase (ADP-forming) | Holocarboxylase (biotin covalent bound to Lys residue of apoC) + ATP + Bicarbonate → ADP + Carboxybiotin-carboxyl-carrier protein + H+ + phosphate | cytosol | - | 888826.3.peg.1258 and 888826.3.peg.1503 and 888826.3.peg.1504 | -
Malonyl-CoA methyltransferase BioC | S-Adenosyl-L-methionine + Malonyl-CoA → S-Adenosyl-L-homocysteine + Malonyl-CoA methyl ester | cytosol | 2.1.1.197 | - | -
Malonyl-CoA condensation catalyzed by FabH | H+ + Malonyl-[acyl-carrier protein] + Malonyl-CoA methyl ester → 3-ketoglutaryl-ACP methyl ester + CO2 + CoA | cytosol | - | - | -
3-ketoacyl-ACP-reductase (FabG) | 3-ketoglutaryl-ACP methyl ester + H+ + NADPH → 3-hydroxyglutaryl-ACP methyl ester + NADP+ | cytosol | - | - | -
3-hydroxyacyl-ACP-dehydratase (FabZ) | 3-hydroxyglutaryl-ACP methyl ester → Enoylglutaryl-ACP methyl ester + H2O | cytosol | - | - | -
Enoyl-ACP-reductase (FabI) | Enoylglutaryl-ACP methyl ester + H+ + NADPH → Glutaryl-ACP methyl ester + NADP+ | cytosol | - | - | -
Glutaryl-ACP condensation catalyzed by FabB or FabF | Glutaryl-ACP methyl ester + H+ + Malonyl-[acyl-carrier protein] → 3-ketopimeloyl-ACP methyl ester + acyl carrier protein + CO2 | cytosol | - | - | -
3-ketoacyl-ACP-reductase (FabG) | 3-ketopimeloyl-ACP methyl ester + H+ + NADPH → 3-hydroxypimeloyl-ACP methyl ester + NADP+ | cytosol | - | - | -
3-hydroxyacyl-ACP-dehydratase (FabZ) | 3-hydroxypimeloyl-ACP methyl ester → Enoylpimeloyl-ACP methyl ester + H2O | cytosol | - | - | -
Enoyl-ACP-reductase (FabI) | Enoylpimeloyl-ACP methyl ester + H+ + NADPH → NADP+ + Pimeloyl-ACP methyl ester | cytosol | - | - | -
Cleavage of ester from pimeloyl-ACP methyl ester (BioH) | H2O + Pimeloyl-ACP methyl ester → H+ + methanol + Pimeloyl-ACP | cytosol | 3.1.1.85 | 888826.3.295_7.peg | -

Genes: 888826.3.506.peg, 888826.3.peg.294, 888826.3.peg.1258, 888826.3.peg.1503, 888826.3.peg.1504, 888826.3.1229.peg, 888826.3.507.peg, 888826.3.295_7.peg